Pathway: RNA polymerase - Campylobacter coli CVM N29710
KEGG pathway ccc03020
Organism: Campylobacter coli CVM N29710 (Prokaryotes > Bacteria > Campylobacterota > Campylobacter)
Derived from the reference map by orthology, which does not show that the pathway is active here.
Class: Genetic Information Processing > Transcription

[Genes]
- rpoB (G157_06250): DNA-directed RNA polymerase subunit beta [K03043; EC 2.7.7.6]
- G157_06245: DNA-directed RNA polymerase subunit beta' [K03046; EC 2.7.7.6]
- G157_00865: DNA-directed RNA polymerase subunit alpha [K03040; EC 2.7.7.6]
- rpoZ (G157_05830): DNA-directed RNA polymerase subunit omega [K03060; EC 2.7.7.6]
